One subsystem of AGORA2 Bacteroides dorei DSM 17855, a genome-scale metabolic model of Bacteroides dorei DSM 17855, version 2.01: 4 reactions and 5 genes.

1. Oxaloacetate Decarboxylase, EC 1.1.1.38, 1.1.1.40, 4.1.1.-, 4.1.1.3
   H+ + Oxaloacetate => CO2 + Pyruvate  (cytosol)
   Genes: (483217.6.peg.2682 and 483217.6.peg.2684) or 483217.6.peg.3783

2. ATP:(R)-Glycerate 3-Phosphotransferase Ec:2.7.1.31
   ATP + D-glycerate => 3-Phospho-D-glycerate + ADP + H+  (cytosol)
   Genes: 483217.6.peg.1795

3. Isocitrate:NADP+ Oxidoreductase (Decarboxylating) Ec:1.1.1.42
   Isocitrate + NADP+ <=> oxalatosuccinate(3-) + H+ + NADPH  (cytosol)
   Genes: 483217.6.peg.2701

4. Oxalosuccinate:NADP+ Oxidoreductase (Decarboxylating) Ec:1.1.1.42
   oxalatosuccinate(3-) + H+ => 2-Oxoglutarate + CO2  (cytosol)
   Genes: 483217.6.peg.2701

Genes: 483217.6.peg.2682, 483217.6.peg.2684, 483217.6.peg.3783, 483217.6.peg.2701, 483217.6.peg.1795

Subsystem: Unassigned